One subsystem of AGORA2 Yersinia enterocolitica subsp palearctica Y11, a genome-scale metabolic model of Yersinia enterocolitica subsp palearctica Y11, version 2.01: 39 reactions and 29 genes.

reaction | equation | compartment | EC | gene rule | PMID
R07384 | CMP + 2 H+ + Plasmenylethanolamine ⇌ 1-Alkenyl-2-acylglycerol + CDP-ethanolamine(1-) | cytosol | - | mraY or mraY | -
Ethanolamine ammonia-lyase | Ethanolamine → Acetaldehyde + Ammonium | cytosol | 4.3.1.7 | purB or purB | -
Ethanolamine phosphorylase | Ethanolamine + phosphate → (2-Aminoethyl)phosphonate + Hydrogen peroxide | cytosol | 4.99.1.- | cysG or cbiK or cysG or cysG | -
glucosamine-1-phosphate N-acetyltransferase | Acetyl-CoA + D-Glucosamine 1-phosphate → N-Acetyl-D-glucosamine 1-phosphate + CoA + H+ | cytosol | 2.3.1.157 | 930944.6.2961_5_4.peg | -
glutamine synthetase (uaaAgld) | ATP + Ammonium + Undecaprenyl-diphospho-N-acetylmuramoyl-(N-acetylglucosamine)-L-alanyl-D-glutamyl-L-lysyl-D-alanyl-D-alanine → ADP + H+ + phosphate + Undecaprenyl-diphospho-N-acetylmuramoyl-(N-acetylglucosamine)-L-alanyl-D-glutaminyl-L-lysyl-D-alanyl-D-alanine | cytosol | 6.3.1.2 | glnA | -
Hexadecanoyl(palmitoyl)-glycerol-3-phosphate O-acyltransferase | Glycerol 3-phosphate + fa6coa,Iso-C16:0 CoA Isohexadecanoyl-CoA ⇌ 1-hexadecanoyl-sn-glycerol 3-phosphate + CoA | cytosol | - | (plsB or plsY) or (plsY and plsX) | -
phosphoglucosamine mutase | D-Glucosamine 1-phosphate ⇌ D-Glucosamine 6-phosphate | cytosol | 5.4.2.10 | 930944.6.3650_3.peg | -
Stearoyl-glycerol-3-phosphate O-acyltransferase | Glycerol 3-phosphate + Stearoyl-CoA (n-C18:0CoA) → 1-octadecanoyl-sn-glycerol 3-phosphate + CoA | cytosol | - | (plsY or plsB) or (plsX and plsY) | -
Tetradecanoyl-CoA(myristoyl)-glycerol-3-phosphate O-acyltransferase | Glycerol 3-phosphate + Tetradecanoyl-CoA (n-C14:0CoA) ⇌ 1-tetradecanoyl-sn-glycerol 3-phosphate + CoA | cytosol | - | (plsY or plsB) or (plsX and plsY) | -
dTDP-4-amino-4,6-dideoxy-D-glucose transaminase | dTDP-4-dehydro-6-deoxy-alpha-D-glucose(2-) + L-glutamate → 2-Oxoglutarate + dTDP-4-amino-4,6-dideoxy-D-galactose | cytosol | 2.6.1.59 | rffA | -
dTDP-4-amino-4,6-dideoxy-D-glucose ammonia-lyase(dTDP-3-oxo-4,6-dideoxy-D-glucose-forming) | dTDP-4-amino-4,6-dideoxy-D-galactose ⇌ dTDP-3-oxo-4,6-dideoxy-D-glucose + Ammonium | cytosol | - | Y11_RS14225 | -
dTDP-4-amino-4,6-dideoxy-D-glucose acetyltransferase | Acetyl-CoA + dTDP-4-amino-4,6-dideoxy-D-galactose → CoA + dTDP-4-acetamido-4,6-dideoxy-D-galactose + H+ | cytosol | 2.3.1.210 | rffC | -
DTDP-4-Dehydrorhamnose 3, 5-Epimerase | dTDP-4-dehydro-6-deoxy-alpha-D-glucose(2-) → dTDP-4-dehydro-6-deoxy-L-mannose(2-) | cytosol | 5.1.3.13 | rfbC or rfbC | -
myristoyl-lipoteichoic acid synthesis (n=24), linked, N-acetylglucosamine substituted | Myristoyllipoteichoic acid (n=24), linked, unsubstituted + 24 UDP-N-acetyl-alpha-D-glucosamine(2-) ⇌ 24 H+ + Myristoyllipoteichoic acid (n=24), linked, N-acetyl-D-glucosamine + 24 UDP | cytosol | 2.7.8.- | wecA or Y11_RS09395 | -
palmitoyl-lipoteichoic acid synthesis (n=24), linked, N-acetylglucosamine substituted | Palmitoyllipoteichoic acid (n=24), linked, unsubstituted + 24 UDP-N-acetyl-alpha-D-glucosamine(2-) ⇌ 24 H+ + Palmitoyllipoteichoic acid (n=24), linked, N-acetyl-D-glucosamine + 24 UDP | cytosol | 2.7.8.- | Y11_RS09395 or wecA | -
stearoyl-lipoteichoic acid synthesis (n=24), linked, N-acetylglucosamine substituted | Stearoyllipoteichoic acid (n=24), linked, unsubstituted + 24 UDP-N-acetyl-alpha-D-glucosamine(2-) ⇌ 24 H+ + Stearoyllipoteichoic acid (n=24), linked, N-acetyl-D-glucosamine + 24 UDP | cytosol | 2.7.8.- | Y11_RS09395 or wecA | -
anteisopentadecanoyl-lipoteichoic acid synthesis (n=24), linked, N-acetylglucosamine substituted | Anteisopentadecanoyllipoteichoic acid (n=24), linked, unsubstituted + 24 UDP-N-acetyl-alpha-D-glucosamine(2-) ⇌ Anteisopentadecanoyllipoteichoic acid (n=24), linked, N-acetyl-D-glucosamine + 24 H+ + 24 UDP | cytosol | 2.7.8.- | wecA or Y11_RS09395 | -
anteisoheptadecanoyl-lipoteichoic acid synthesis (n=24), linked, N-acetylglucosamine substituted | Anteisoheptadecanoyllipoteichoic acid (n=24), linked, unsubstituted + 24 UDP-N-acetyl-alpha-D-glucosamine(2-) ⇌ Anteisoheptadecanoyllipoteichoic acid (n=24), linked, N-acetyl-D-glucosamine + 24 H+ + 24 UDP | cytosol | 2.7.8.- | Y11_RS09395 or wecA | -
isotetradecanoyl-lipoteichoic acid synthesis (n=24), linked, N-acetylglucosamine substituted | Isotetradecanoyllipoteichoic acid (n=24), linked, unsubstituted + 24 UDP-N-acetyl-alpha-D-glucosamine(2-) ⇌ 24 H+ + Isotetradecanoyllipoteichoic acid (n=24), linked, N-acetyl-D-glucosamine + 24 UDP | cytosol | 2.7.8.- | Y11_RS09395 or wecA | -
isopentadecanoyl-lipoteichoic acid synthesis (n=24), linked, N-acetylglucosamine substituted | Isopentadecanoyllipoteichoic acid (n=24), linked, unsubstituted + 24 UDP-N-acetyl-alpha-D-glucosamine(2-) ⇌ 24 H+ + Isopentadecanoyllipoteichoic acid (n=24), linked, N-acetyl-D-glucosamine + 24 UDP | cytosol | 2.7.8.- | Y11_RS09395 or wecA | -
isohexadecanoyl-lipoteichoic acid synthesis (n=24), linked, N-acetylglucosamine substituted | Isohexadecanoyllipoteichoic acid (n=24), linked, unsubstituted + 24 UDP-N-acetyl-alpha-D-glucosamine(2-) ⇌ 24 H+ + Isohexadecanoyllipoteichoic acid (n=24), linked, N-acetyl-D-glucosamine + 24 UDP | cytosol | 2.7.8.- | Y11_RS09395 or wecA | -
isoheptadecanoyl-lipoteichoic acid synthesis (n=24), linked, N-acetylglucosamine substituted | Isoheptadecanoyllipoteichoic acid (n=24), linked, unsubstituted + 24 UDP-N-acetyl-alpha-D-glucosamine(2-) ⇌ 24 H+ + Isoheptadecanoyllipoteichoic acid (n=24), linked, N-acetyl-D-glucosamine + 24 UDP | cytosol | 2.7.8.- | Y11_RS09395 or wecA | -
UDP-N-acetylenolpyruvoylglucosamine reductase | H+ + NADPH + UDP-N-acetyl-3-O-(1-carboxyvinyl)-D-glucosamine → NADP+ + UDP-N-acetylmuramate | cytosol | 1.1.1.158 | murB or murB | -
UDP-N-acetylmuramoyl-L-alanine synthetase | L-alanine + ATP + UDP-N-acetylmuramate → ADP + H+ + phosphate + UDP-N-acetylmuramoyl-L-alanine | cytosol | 6.3.2.8 | murC or (bioD or bioD) | -
UDP-N-acetylmuramoyl-L-alanyl-D-glutamate synthetase | ATP + D-Glutamate + UDP-N-acetylmuramoyl-L-alanine → ADP + H+ + phosphate + UDP-N-acetylmuramoyl-L-alanyl-D-glutamate | cytosol | 6.3.2.9 | murD | -
UDP-N-acetylmuramoyl-L-alanyl-D-glutamate:L-lysine ligase | ATP + L-lysine + UDP-N-acetylmuramoyl-L-alanyl-D-glutamate ⇌ ADP + H+ + phosphate + UDP-N-acetylmuramoyl-L-alanyl-alpha-D-glutamyl-L-lysine | cytosol | - | Y11_RS18935 or Y11_RS18935 | -
UDP-N-acetylmuramoyl-L-alanyl-D-glutamyl-meso-2,6-diaminopimelate synthetase | meso-2,6-Diaminoheptanedioate + ATP + UDP-N-acetylmuramoyl-L-alanyl-D-glutamate → ADP + H+ + phosphate + UDP-N-acetylmuramoyl-L-alanyl-D-gamma-glutamyl-meso-2,6-diaminopimelate | cytosol | 6.3.2.13 | murE | -
UDP-N-acetylmuramoyl-L-alanyl-D-glutamyl-meso-2,6-diaminopimeloyl-D-alanyl-D-alanine synthetase | D-Alanyl-D-alanine + ATP + UDP-N-acetylmuramoyl-L-alanyl-D-gamma-glutamyl-meso-2,6-diaminopimelate → ADP + H+ + phosphate + UDP-N-acetylmuramoyl-L-alanyl-D-glutamyl-meso-2,6-diaminopimeloyl-D-alanyl-D-alanine | cytosol | 6.3.2.15 | - | -
phospho-N-acetylmuramoyl-pentapeptide-transferase (meso-2,6-diaminopimelate) | Undecaprenyl phosphate + UDP-N-acetylmuramoyl-L-alanyl-D-glutamyl-meso-2,6-diaminopimeloyl-D-alanyl-D-alanine → Undecaprenyl-diphospho-N-acetylmuramoyl-L-alanyl-D-glutamyl-meso-2,6-diaminopimeloyl-D-alanyl-D-alanine + UMP | cytosol | 2.7.8.13 | mraY or mraY | -
UDP-N-acetylglucosamine-N-acetylmuramyl-(pentapeptide)pyrophosphoryl-undecaprenol N-acetylglucosamine transferase | UDP-N-acetyl-alpha-D-glucosamine(2-) + Undecaprenyl-diphospho-N-acetylmuramoyl-L-alanyl-D-glutamyl-meso-2,6-diaminopimeloyl-D-alanyl-D-alanine → H+ + Undecaprenyl-diphospho-N-acetylmuramoyl-(N-acetylglucosamine)-L-ala-D-glu-meso-2,6-diaminopimeloyl-D-ala-D-ala + UDP | cytosol | 2.4.1.227 | murG or murG | -
glutamine synthetase (uaagmda) | ATP + Ammonium + Undecaprenyl-diphospho-N-acetylmuramoyl-(N-acetylglucosamine)-L-ala-D-glu-meso-2,6-diaminopimeloyl-D-ala-D-ala → ADP + H+ + phosphate + Undecaprenyl-diphospho-N-acetylmuramoyl-(N-acetylglucosamine)-L-alanyl-D-glutaminyl-meso-2,6-diaminopimeloyl-D-alanyl-D-alanine | cytosol | 6.3.1.2 | glnA | -
Peptidoglycan subunit synthesis | Peptidoglycan polymer (n-1 subunits) + H+ + Undecaprenyl-diphospho-N-acetylmuramoyl-(N-acetylglucosamine)-L-ala-D-glu-meso-2,6-diaminopimeloyl-D-ala-D-ala → Peptidoglycan polymer (n subunits) + CO2 + Undecaprenyl diphosphate | cytosol | - | mrcA or mrcB | -
undecaprenyl-diphosphatase | H2O + Undecaprenyl diphosphate → H+ + phosphate + Undecaprenyl phosphate | cytosol | 3.6.1.27 | bacA or bacA or WP_005162886.1 | -
UDP-N-acetylglucosamine:undecaprenylphosphate N-acetylglucosamine -1-phosphate transferase | UDP-N-acetyl-alpha-D-glucosamine(2-) + Undecaprenyl phosphate → UMP + Undecaprenyl diphospho N-acetyl-glucosamine | cytosol | 2.7.8.33 | Y11_RS09395 or wecA | -
phospho-N-acetylmuramoyl-pentapeptide-transferase (gamma-glutamate) | UDP-N-acetylmuramoyl-L-alanyl-gamma-D-glutamyl-L-lysyl-D-alanyl-D-alanine + Undecaprenyl phosphate → Undecaprenyl-diphospho-N-acetylmuramoyl-L-alanyl-gamma-D-glutamyl-L-lysyl-D-alanyl-D-alanine + UMP | cytosol | 2.7.8.13 | mraY or mraY | -
UDP-N-acetylglucosamine-N-acetylmuramyl-(pentapeptide)pyrophosphoryl-undecaprenol N-acetylglucosamine transferase | Undecaprenyl-diphospho-N-acetylmuramoyl-L-alanyl-gamma-D-glutamyl-L-lysyl-D-alanyl-D-alanine + UDP-N-acetyl-alpha-D-glucosamine(2-) → H+ + Undecaprenyl-diphospho-N-acetylmuramoyl-(N-acetylglucosamine)-L-alanyl-gamma-D-glutamyl-L-lysyl-D-alanyl-D-alanine + UDP | cytosol | 2.4.1.227 | murG or murG | -
glutamine synthetase (uaaGgla) | ATP + Ammonium + Undecaprenyl-diphospho-N-acetylmuramoyl-(N-acetylglucosamine)-L-alanyl-gamma-D-glutamyl-L-lysyl-D-alanyl-D-alanine → ADP + H+ + phosphate + Undecaprenyl-diphospho-N-acetylmuramoyl-(N-acetylglucosamine)-L-alanyl-D-isoglutaminyl-L-lysyl-D-alanyl-D-alanine | cytosol | 6.3.1.2 | glnA | -
Undecaprenyl diphosphate synthase | Farnesyl diphosphate + 8 Isopentenyl diphosphate → 8 Diphosphate + Undecaprenyl diphosphate | cytosol | 2.5.1.31 | ispU | -
URFGTT | 2-Octaprenyl-6-methoxy-1,4-benzoquinone + S-Adenosyl-L-methionine → 2-Octaprenyl-3-methyl-6-methoxy-1,4-benzoquinone + S-Adenosyl-L-homocysteine + H+ | cytosol | 2.1.1.- | 930944.6.3446_13.peg | -

Genes: Y11_RS09395, wecA, Y11_RS14225, Y11_RS18935, mraY, purB, cysG, cbiK, 930944.6.2961_5_4.peg, glnA, plsB, plsY, plsX, mrcA, mrcB, 930944.6.3650_3.peg, rffC, rffA, rfbC, murE, murG, murD, murC, bioD, murB, bacA, WP_005162886.1, ispU, 930944.6.3446_13.peg

Subsystem: Cell wall biosynthesis